One subsystem of KBase model GCF_000306885.1, a genome-scale metabolic model of Wolbachia endosymbiont of Onchocerca ochengi: 14 reactions and 9 genes.
The model file names no subsystems; reactions are grouped by the subsystem or pathway that their identifiers have in BiGG, VMH, KEGG or MetaCyc, so a group may be only a fragment of its pathway.

1. cytochrome oxidase bo3 (ubiquinol-8: 2.5 protons)
   0.5 O2 [cytosol] + 2.5 H+ [cytosol] + Ubiquinol-8 [cytosol] → H2O [cytosol] + 2.5 H+ [extracellular space] + Ubiquinone-8 [cytosol]
   Genes: WOO_RS03395 or (WOO_RS02255 and WOO_RS01070)

2. Mg2+-importing ATPase, EC 3.6.3.2, 7.2.2.m
   H2O [cytosol] + ATP [cytosol] + Mg [extracellular space] → ADP [cytosol] + Phosphate [cytosol] + H+ [cytosol] + Mg [cytosol]

3. Alanine-Sodium symporter
   L-Alanine [extracellular space] + Na+ [extracellular space] ⇌ L-Alanine [cytosol] + Na+ [cytosol]
   Genes: WOO_RS01575 and WOO_RS02400

4. cytochrome-c oxidase (H+/e- = 2), EC 1.9.3.1
   0.5 O2 [cytosol] + 6 H+ [cytosol] + 2 Cytochrome c2+ [cytosol] ⇌ H2O [cytosol] + 4 H+ [extracellular space] + 2 Cytochrome c3+ [cytosol]
   Genes: WOO_RS01885 and WOO_RS02995 and WOO_RS01890

5. O2 transport via diffusion
   O2 [extracellular space] ⇌ O2 [cytosol]

6. CO2 transporter via diffusion
   CO2 [extracellular space] ⇌ CO2 [cytosol]

7. sulfate transport in via proton symport, EC 2.A.53.-.-
   Sulfate [extracellular space] + H+ [extracellular space] → Sulfate [cytosol] + H+ [cytosol]

8. Copper transport via ABC system
   H2O [cytosol] + ATP [cytosol] + Cu2+ [extracellular space] → ADP [cytosol] + Phosphate [cytosol] + Cu2+ [cytosol] + H+ [cytosol]

9. chlorideion transport out via diffusion
   Cl- [extracellular space] → Cl- [cytosol]

10. cobalt transport in/out via permease (no H+)
   Co2+ [extracellular space] → Co2+ [cytosol]

11. ZN2t4
   Zn2+ [cytosol] + H+ [extracellular space] + K+ [extracellular space] → Zn2+ [extracellular space] + H+ [cytosol] + K+ [cytosol]

12. Ammonia transport via diffusion
   NH3 [extracellular space] → NH3 [cytosol]

13. EX_pro_L_e
   L-Proline [cytosol] ⇌ L-Proline [extracellular space]
   Genes: WOO_RS00770

14. L-proline transport in via proton symport
   H+ [extracellular space] + L-Proline [extracellular space] ⇌ H+ [cytosol] + L-Proline [cytosol]
   Genes: WOO_RS00770

Genes: WOO_RS03395, WOO_RS02255, WOO_RS01070, WOO_RS01575, WOO_RS02400, WOO_RS00770, WOO_RS01885, WOO_RS02995, WOO_RS01890

Subsystem: Transport